A KEGG organism pathway
Organism: Pseudomonas oryzihabitans USDA-ARS-USMARC-56511 (Prokaryotes > Bacteria > other Gammaproteobacteria > Pseudomonas)
The steps and any description are KEGG's general ones. This genome's genes are matched to them by orthology.

Reactions
* Formaldehyde => Formate. Formaldehyde + NAD+ + H2O <=> Formate + NADH + H+ (R00604, EC 1.2.1.46). Catalysed by glutathione-independent formaldehyde dehydrogenase: APT59_01095.
* Chloroacetaldehyde => Chloroacetic acid. Chloroacetaldehyde + NAD+ + H2O <=> Chloroacetic acid + NADH + H+ (R05286, EC 1.2.1.3). Catalysed by aldehyde dehydrogenase (NAD+): APT59_10535, APT59_19430.
* Chloroacetic acid => Glycolate. Chloroacetic acid + H2O <=> Glycolate + Hydrochloric acid (R05287, EC 3.8.1.2, 3.8.1.3). Catalysed by 2-haloacid dehalogenase: APT59_05630, APT59_10540, APT59_10605, APT59_16175; haloacetate dehalogenase: APT59_00650.
* trans-3-Chloro-2-propene-1-ol => trans-3-Chloroallyl aldehyde. trans-3-Chloro-2-propene-1-ol + NAD+ <=> trans-3-Chloroallyl aldehyde + NADH + H+ (R05233, EC 1.1.1.1). Catalysed by alcohol dehydrogenase: APT59_18550; S-(hydroxymethyl)glutathione dehydrogenase / alcohol dehydrogenase: APT59_06240; alcohol dehydrogenase, propanol-preferring: APT59_18550, APT59_19780.
* trans-3-Chloroallyl aldehyde => trans-3-Chloroacrylic acid. trans-3-Chloroallyl aldehyde + H2O <=> trans-3-Chloroacrylic acid + 2 H+ (R05237, EC 1.2.1.3). Catalysed by aldehyde dehydrogenase (NAD+): APT59_10535, APT59_19430.
* cis-3-Chloro-2-propene-1-ol => cis-3-Chloroallyl aldehyde. cis-3-Chloro-2-propene-1-ol + NAD+ <=> cis-3-Chloroallyl aldehyde + NADH + H+ (R05234, EC 1.1.1.1). Catalysed by alcohol dehydrogenase: APT59_18550; S-(hydroxymethyl)glutathione dehydrogenase / alcohol dehydrogenase: APT59_06240; alcohol dehydrogenase, propanol-preferring: APT59_18550, APT59_19780.
* cis-3-Chloroallyl aldehyde => cis-3-Chloroacrylic acid. cis-3-Chloroallyl aldehyde + H2O <=> cis-3-Chloroacrylic acid + 2 H+ (R05238, EC 1.2.1.3). Catalysed by aldehyde dehydrogenase (NAD+): APT59_10535, APT59_19430.

This pathway is Chloroalkane and chloroalkene degradation - Pseudomonas oryzihabitans USDA-ARS-USMARC-56511.
KEGG pathway por00625
Class: Metabolism > Xenobiotics biodegradation and metabolism
